bin11_IDBA_re-assembly_contigs.fa_assembly.RAST.mdl (vicru93/Community-scale-metabolic-modelling-in-AD): Transport, Outer Membrane Porin
Organism: an organism or community that the file does not name
8 reactions and 9 genes.
The model file names no subsystems; reactions are grouped by the subsystem or pathway that their identifiers have in BiGG, VMH, KEGG or MetaCyc, so a group may be only a fragment of its pathway.

1. Ammonia transport via diffusion
   NH3 [extracellular space] <-> NH3 [cytosol]
   Genes: bin11_IDBA_re-assembly_contigs.fa_assembly.RAST.CDS.1975 and bin11_IDBA_re-assembly_contigs.fa_assembly.RAST.CDS.3154 and bin11_IDBA_re-assembly_contigs.fa_assembly.RAST.CDS.1975_mRNA and bin11_IDBA_re-assembly_contigs.fa_assembly.RAST.CDS.3154_mRNA

2. magnesium transport in/out via permease (no H+), EC 1.A.35.-.-
   Mg [cytosol] <-> Mg [extracellular space]
   Genes: bin11_IDBA_re-assembly_contigs.fa_assembly.RAST.CDS.904 and bin11_IDBA_re-assembly_contigs.fa_assembly.RAST.CDS.904_mRNA

3. Potassium uptake, EC 1.A.1.-.-
   K+ [cytosol] -> K+ [extracellular space]
   Genes: bin11_IDBA_re-assembly_contigs.fa_assembly.RAST.CDS.2005

4. chloride (Cl-1) transport via diffusion (extracellular to periplasm)
   Cl- [extracellular space] <-> Cl- [cytosol]
   Genes: bin11_IDBA_re-assembly_contigs.fa_assembly.RAST.CDS.2419 and bin11_IDBA_re-assembly_contigs.fa_assembly.RAST.CDS.2419_mRNA

5. acetaldehyde transport via diffusion (extracellular to periplasm)
   Acetaldehyde [cytosol] <-> Acetaldehyde [extracellular space]

6. hydrogen transport via diffusion (extracellular to periplasm)
   H2 [cytosol] <-> H2 [extracellular space]

7. sulfite transport via diffusion (extracellular to periplasm)
   Sulfite [cytosol] <-> Sulfite [extracellular space]

8. thiosulfate transport via diffusion (extracellular to periplasm)
   H2S2O3 [cytosol] <-> H2S2O3 [extracellular space]

Genes: bin11_IDBA_re-assembly_contigs.fa_assembly.RAST.CDS.1975, bin11_IDBA_re-assembly_contigs.fa_assembly.RAST.CDS.3154, bin11_IDBA_re-assembly_contigs.fa_assembly.RAST.CDS.1975_mRNA, bin11_IDBA_re-assembly_contigs.fa_assembly.RAST.CDS.3154_mRNA, bin11_IDBA_re-assembly_contigs.fa_assembly.RAST.CDS.904, bin11_IDBA_re-assembly_contigs.fa_assembly.RAST.CDS.904_mRNA, bin11_IDBA_re-assembly_contigs.fa_assembly.RAST.CDS.2005, bin11_IDBA_re-assembly_contigs.fa_assembly.RAST.CDS.2419, bin11_IDBA_re-assembly_contigs.fa_assembly.RAST.CDS.2419_mRNA